Organism: Saccharomyces cerevisiae
Category: Metabolite Pathway / Metabolic

Reactions
1. Hydrogen Ion + Glycerone phosphate + NADPH => NADP + Glycerol 3-phosphate
2. (2E)-Hexadecenoyl-CoA + Glycerol 3-phosphate => Coenzyme A + 1-palmitoylglycerol 3-phosphate; enzyme: Glycerol-3-phosphate O-acyltransferase (GPT2, SCT1)
3. Palmityl-CoA + 1-palmitoylglycerol 3-phosphate => Coenzyme A + PA(12:0/15:1(9Z)); enzyme: oleoyl-CoA: lysophosphatidate acyltransferase (LOA1, ALE1, TGL4, SLC1, TGL5)
4. Transport: PA(12:0/15:1(9Z)) [Mitochondrial Outer Membrane] => PA(12:0/15:1(9Z)) [Inner Membrane]; transporter: Ups1/Mdm35p heterodimer (UPS1, MDM35)
5. Transport: PA(12:0/15:1(9Z)) [Endoplasmic Reticulum] => PA(12:0/15:1(9Z)) [Mitochondrial Outer Membrane]; transporter: ERMES COMPLEX (MMM1, MDM12, MDM10, MDM34)
6. Cytidine triphosphate + Hydrogen Ion + PA(12:0/15:1(9Z)) => CDP-DG(12:0/15:1(9Z)) + Pyrophosphate; enzyme: Phosphatidate cytidylyltransferase (CDS1, TAM41); EC 2.7.7.41
7. CDP-DG(12:0/15:1(9Z)) + Glycerol 3-phosphate => Cytidine monophosphate + PGP(16:0/16:0) + Hydrogen Ion; enzyme: CDP-diacylglycerol--glycerol-3-phosphate 3-phosphatidyltransferase (PGS1); EC 2.7.8.5
8. Water + PGP(16:0/16:0) => PG(16:0/16:0) + Phosphate; enzyme: Phosphatidylglycerophosphatase GEP4, mitochondrial (GEP4); EC 3.1.3.27
9. PG(16:0/16:0) + CDP-DG(22:1(9Z)/23:1(11Z)) => Cytidine monophosphate + CL(12:0/15:1(9Z)/22:1(9Z)/23:1(11Z)) + Hydrogen Ion; enzyme: Cardiolipin synthase (CMP-forming) (CRD1); EC 2.7.8.41
10. CL(12:0/15:1(9Z)/22:1(9Z)/23:1(11Z)) => CL(12:0/15:1(9Z)/22:1(9Z)/23:1(11Z)) (the change is not specified)
11. CL(12:0/15:1(9Z)/22:1(9Z)/23:1(11Z)) => 1-MLCL(0:0/16:0/16:0/16:0); enzyme: lipase Cldp1 (CENPK1137D_3078)
12. 1-MLCL(0:0/16:0/16:0/16:0) => 2-MLCL(16:0/16:0/16:0/0:0)
13. 2-MLCL(16:0/16:0/16:0/0:0) => 2-MLCL(16:0/16:0/16:0/0:0) (the change is not specified)
14. 2-MLCL(16:0/16:0/16:0/0:0) => CL(12:0/15:1(9Z)/22:1(9Z)/23:1(11Z)); enzyme: transacylase Taz1p (CENPK1137D_1833)

Proteins
Glycerol-3-phosphate O-acyltransferase 2 (GPT2, P36148); Glycerol-3-phosphate O-acyltransferase 1 (SCT1, P32784); acyl-CoA:lyso-phospholipid acyltransferase (ALE1, Q08548); Probable 1-acyl-sn-glycerol-3-phosphate acyltransferase (SLC1, P33333); Lipase 4 (TGL4, P36165); Lysophosphatidic acid:oleoyl-CoA acyltransferase 1 (LOA1, Q06508); Lipase 5 (TGL5, Q12043); CDP-diacylglycerol--glycerol-3-phosphate 3-phosphatidyltransferase (PGS1, P25578); Phosphatidate cytidylyltransferase, mitochondrial (TAM41, P53230); Phosphatidylglycerophosphatase GEP4, mitochondrial (GEP4, P38812); Protein UPS1, mitochondrial (UPS1, Q05776); Mitochondrial distribution and morphology protein 34 (MDM34, P53083); Phosphatidate cytidylyltransferase (CDS1, P38221); Mitochondrial distribution and morphology protein 35 (MDM35, O60200); Maintenance of mitochondrial morphology protein 1 (MMM1, P41800); Mitochondrial distribution and morphology protein 10 (MDM10, P18409); Mitochondrial distribution and morphology protein 12 (MDM12, Q92328); Cardiolipin synthase (CMP-forming) (CRD1, Q07560); lipase Cldp1 (CENPK1137D_3078, N1P9W4); transacylase Taz1p (CENPK1137D_1833, N1NWI7)

Metabolites
(2E)-Hexadecenoyl-CoA; 1-MLCL(0:0/16:0/16:0/16:0); 1-palmitoylglycerol 3-phosphate; 2-MLCL(16:0/16:0/16:0/0:0); CDP-DG(12:0/15:1(9Z)); CDP-DG(22:1(9Z)/23:1(11Z)); CL(12:0/15:1(9Z)/22:1(9Z)/23:1(11Z)); Coenzyme A; Cytidine monophosphate; Cytidine triphosphate; Glycerol 3-phosphate; Glycerone phosphate; Hydrogen Ion; NADP; NADPH; PA(12:0/15:1(9Z)); PG(16:0/16:0); PGP(16:0/16:0); Palmityl-CoA; Phosphate; Pyrophosphate; Water

Description
The biosynthesis of cardiolipin (CL) begins in the endoplasmic reticulum. Glycerone phosphate interacts with an NADPH resulting in the release of NADP and glycerol 3-phosphate. Glycerol 3-phosphate reacts with glycerol-3-phosphate O-acyltransferase resulting in the release of 1-acyl-sn-glycerol 3-phosphate (lysophosphatidic acid or LysoPA). The resulting compound reacts with an acyl-CoA via lysophosphatidate acyltransferase, resulting in the release of a phosphatidic acid (PA or 1,2-diacyl-sn-glycerol 3-phosphate). Phosphatidic acid is transported to the mitochondrial outer membrane. Once in, it gets transported into the mitochondrial inner membrane. The phosphatidic acid reacts with cytidine triphosphate through a phosphatidate cytidyltransferase resulting in the release of a CDP-diacylglycerol (CDP-DG). The resulting compound reacts with a glycerol 3-phosphate through a CDP-diacylglycerol-glycerol-3-phosphate 3-phosphatidyltransferase resulting in the release of cytidine monophosphate and phosphatidylglycerophosphate (PGP). PGP reacts with phosphatidylglycerophosphatase GEP4 resulting in the release of phosphatidylglycerol (PG). PG reacts with a CDP-DG through a cardiolipin synthase resulting in the release of CL and cytidine monophosphate. Cardiolipin remodelling begins with the removal of an acyl chain to form 1-monolysocardiolipin (1-MLCL) via the lipase Cld1p. This is followed by the enzyme Taz1p transferring an acyl chain from a phospholipid (e.g. phosphatidylcholine) to reform cardiolipin.

References
PMID 8196651, PMID 7961476, PMID 15210723, PMID 7476212, PMID 8789261, PMID 9169874, PMID 11544256, PMID 8196765, PMID 24374639, PMID 7608137, PMID 1332308, PMID 8972579, PMID 8203164

Pathway: Cardiolipin Biosynthesis CL(12:0/15:1(9Z)/22:1(9Z)/23:1(11Z)) (SMP0006352, PW007150)